Metabolic pathways - Mycobacterium tuberculosis variant bovis AF2122/97 (part 3 of 8)
KEGG pathway mbo01100
Organism: Mycobacterium tuberculosis variant bovis AF2122/97 (Prokaryotes > Bacteria > Actinomycetota > Mycobacterium)
The steps and any description are KEGG's general ones. This genome's genes are matched to them by orthology.

## Methylcitrate cycle (module M00982, complete in this genome)
  Alternative to steps 2-3: 2-Methylcitrate <=> (Z)-But-2-ene-1,2,3-tricarboxylate. 2-Methylcitrate <=> (Z)-But-2-ene-1,2,3-tricarboxylate + H2O (R04424, EC 4.2.1.79). Catalysed by 2-methylcitrate dehydratase: prpD (BQ2027_MB1161).
4. (Z)-But-2-ene-1,2,3-tricarboxylate <=> (2S,3R)-3-Hydroxybutane-1,2,3-tricarboxylate. (2S,3R)-3-Hydroxybutane-1,2,3-tricarboxylate <=> (Z)-But-2-ene-1,2,3-tricarboxylate + H2O (R04425, EC 4.2.1.99). Catalysed by aconitate hydratase A / 2-methylisocitrate dehydratase: acn.
5. (2S,3R)-3-Hydroxybutane-1,2,3-tricarboxylate <=> Succinate. (2S,3R)-3-Hydroxybutane-1,2,3-tricarboxylate <=> Pyruvate + Succinate (R00409, EC 4.1.3.30). Catalysed by isocitrate/methylisocitrate lyase: icl (BQ2027_MB0476), aceA (BQ2027_MB1950).
6. Succinate <=> Fumarate. Reaction R02164 (BQ2027_MB0254C, sdhA, BQ2027_MB0253C, sdhB, sdhC, sdhD, frdA, frdBC, frdD), as in step 8 of module M00009.
7. Fumarate <=> (S)-Malate. Reaction R01082 (fum), as in step 9 of module M00009.
8. (S)-Malate <=> Oxaloacetate. Reaction R00342 (mdh), as in step 10 of module M00009. Alternatively: Reaction R00361 (mqo), as in step 10 of module M00009.

## Pyrimidine deoxyribonucleotide biosynthesis, UDP => dTTP (module M00938, complete in this genome)
1. UDP <=> dUDP. Reaction R02018 (nrdZ, nrdE, nrdB, nrdF1, nrdF2), as in step 7 of module M00053.
2. dUDP <=> dUTP. Reaction R02331 (ndkA), as in step 8 of module M00053.
3. dUTP <=> dUMP. dUTP + H2O <=> dUMP + Diphosphate (R02100, EC 3.6.1.23). Catalysed by dUTP diphosphatase: dut (BQ2027_MB2716C).
4. dUMP <=> dTMP. dUMP + 5,10-Methylenetetrahydrofolate <=> Dihydrofolate + dTMP (R02101, EC 2.1.1.45). Catalysed by thymidylate synthase: thyA (BQ2027_MB2786C). Alternatively: 5,10-Methylenetetrahydrofolate + dUMP + NADPH + H+ <=> Tetrahydrofolate + dTMP + NADP+ (R06613, EC 2.1.1.148). Catalysed by thymidylate synthase (FAD): thyx (BQ2027_MB2775C).
5. dTMP <=> dTDP. ATP + dTMP <=> ADP + dTDP (R02094, EC 2.7.4.9). Catalysed by dTMP kinase: tmk (BQ2027_MB3275C).
6. dTDP <=> dTTP. ATP + dTDP <=> ADP + dTTP (R02093, EC 2.7.4.6). Catalysed by nucleoside-diphosphate kinase: ndkA.

## UDP-MurNAc biosynthesis, Fru-6P => UDP-MurNAc (module M00995, complete in this genome)
1. D-Fructose 6-phosphate <=> D-Glucosamine 6-phosphate. L-Glutamine + D-Fructose 6-phosphate <=> L-Glutamate + D-Glucosamine 6-phosphate (R00768, EC 2.6.1.16). Catalysed by glutamine---fructose-6-phosphate transaminase (isomerizing): glmS (BQ2027_MB3466C).
2. D-Glucosamine 6-phosphate <=> alpha-D-Glucosamine 1-phosphate. alpha-D-Glucosamine 1-phosphate <=> D-Glucosamine 6-phosphate (R02060, EC 5.4.2.10). Catalysed by phosphoglucosamine mutase: mrsA (BQ2027_MB3471C).
3. alpha-D-Glucosamine 1-phosphate <=> N-Acetyl-alpha-D-glucosamine 1-phosphate. Acetyl-CoA + alpha-D-Glucosamine 1-phosphate <=> CoA + N-Acetyl-alpha-D-glucosamine 1-phosphate (R05332, EC 2.3.1.157). Catalysed by bifunctional UDP-N-acetylglucosamine pyrophosphorylase / glucosamine-1-phosphate N-acetyltransferase: glmU (BQ2027_MB1046C).
4. N-Acetyl-alpha-D-glucosamine 1-phosphate <=> UDP-N-acetyl-alpha-D-glucosamine. UTP + N-Acetyl-alpha-D-glucosamine 1-phosphate <=> Diphosphate + UDP-N-acetyl-alpha-D-glucosamine (R00416, EC 2.7.7.23). Catalysed by bifunctional UDP-N-acetylglucosamine pyrophosphorylase / glucosamine-1-phosphate N-acetyltransferase: glmU.
5. UDP-N-acetyl-alpha-D-glucosamine <=> UDP-N-acetyl-3-(1-carboxyvinyl)-D-glucosamine. Phosphoenolpyruvate + UDP-N-acetyl-alpha-D-glucosamine <=> UDP-N-acetyl-3-(1-carboxyvinyl)-D-glucosamine + Orthophosphate (R00660, EC 2.5.1.7). Catalysed by UDP-N-acetylglucosamine 1-carboxyvinyltransferase: murA (BQ2027_MB1348).
6. UDP-N-acetyl-3-(1-carboxyvinyl)-D-glucosamine <=> UDP-N-acetylmuramate. UDP-N-acetylmuramate + NAD+ <=> UDP-N-acetyl-3-(1-carboxyvinyl)-D-glucosamine + NADH + H+ (R03191, EC 1.3.1.98). Catalysed by UDP-N-acetylmuramate dehydrogenase: murB (BQ2027_MB0492). Alternatively: UDP-N-acetylmuramate + NADP+ <=> UDP-N-acetyl-3-(1-carboxyvinyl)-D-glucosamine + NADPH + H+ (R03192, EC 1.3.1.98). Catalysed by UDP-N-acetylmuramate dehydrogenase: murB.

## Glyoxylate cycle (module M00012, complete in this genome)
1. Acetyl-CoA + Oxaloacetate <=> Citrate. Reaction R00351 (citA, gltA2, prpc), as in step 1 of module M00009.
2. Citrate <=> cis-Aconitate. Reaction R01325 (acn), as in step 2 of module M00009.
3. cis-Aconitate <=> Isocitrate. Reaction R01900 (acn), as in step 2 of module M00009.
4. Isocitrate <=> Glyoxylate. Isocitrate <=> Succinate + Glyoxylate (R00479, EC 4.1.3.1). Catalysed by isocitrate/methylisocitrate lyase: icl, aceA.
5. Acetyl-CoA + Glyoxylate <=> (S)-Malate. (S)-Malate + CoA <=> Acetyl-CoA + H2O + Glyoxylate (R00472, EC 2.3.3.9). Catalysed by malate synthase: glcB (BQ2027_MB1868C).
6. (S)-Malate <=> Oxaloacetate. Reaction R00342 (mdh), as in step 10 of module M00009.

## Ornithine-ammonia cycle (module M00978, complete in this genome)
1. Ammonia <=> L-Glutamine. ATP + L-Glutamate + Ammonia <=> ADP + Orthophosphate + L-Glutamine (R00253, EC 6.3.1.2). Catalysed by glutamine synthetase: glnA3 (BQ2027_MB1910), glnA1 (BQ2027_MB2244), glnA2 (BQ2027_MB2246C), glnA4 (BQ2027_MB2885C).
2. L-Glutamine <=> Carbamoyl phosphate. 2 ATP + L-Glutamine + HCO3- + H2O <=> 2 ADP + Orthophosphate + L-Glutamate + Carbamoyl phosphate (R00575, EC 6.3.5.5). Catalysed by carbamoyl-phosphate synthase large subunit: carB (BQ2027_MB1419); carbamoyl-phosphate synthase small subunit: carA (BQ2027_MB1418).
3. Carbamoyl phosphate <=> L-Citrulline. Carbamoyl phosphate + L-Ornithine <=> Orthophosphate + L-Citrulline (R01398, EC 2.1.3.3). Catalysed by ornithine carbamoyltransferase: argF (BQ2027_MB1684).
4. L-Citrulline <=> N-(L-Arginino)succinate. ATP + L-Citrulline + L-Aspartate <=> AMP + Diphosphate + N-(L-Arginino)succinate (R01954, EC 6.3.4.5). Catalysed by argininosuccinate synthase: argG (BQ2027_MB1686).
5. N-(L-Arginino)succinate <=> L-Arginine. N-(L-Arginino)succinate <=> Fumarate + L-Arginine (R01086, EC 4.3.2.1). Catalysed by argininosuccinate lyase: argH (BQ2027_MB1687).
6. L-Arginine <=> CO2 + Ammonia. L-Arginine + 2 H2O <=> L-Ornithine + CO2 + 2 Ammonia (R13308, EC 3.5.3.27). Catalysed by arginine dihydrolase / ornithine cyclodeaminase: BQ2027_MB2350C.

## Mycolic acid biosynthesis, meromycolic acid + alpha-carboxyacyl-CoA + trehalose => TMM => TDM/mAGP/GMM (module M00887, complete in this genome)
1. Very-long-chain acyl-CoA <=> Very-long-chain alpha-carboxyacyl-CoA. ATP + Very-long-chain acyl-CoA + HCO3- <=> ADP + Orthophosphate + Very-long-chain alpha-carboxyacyl-CoA (R13256, EC 6.4.1.-). Catalysed by acetyl-CoA/propionyl-CoA/long-chain acyl-CoA carboxylase, biotin carboxylase, biotin carboxyl carrier protein: accA3; long-chain acyl-CoA carboxylase carboxyl transferase subunit: accD4 (BQ2027_MB3829C); propionyl-CoA/long-chain acyl-CoA carboxylase carboxyl transferase subunit: accD5 (BQ2027_MB3308); acyl-CoA carboxylase epsilon subunit: acce5 (BQ2027_MB3309).
2. New starting compound: Meromycolic acid <=> Meromycoloyl-[acp Pks13]. ATP + Meromycolic acid + Acyl-carrier protein <=> AMP + Diphosphate + Meromycoloyl-[acp Pks13] (R13274, EC 6.2.1.-). Catalysed by fatty acyl-AMP ligase FadD32: fadD32 (BQ2027_MB3831C).
3. Meromycoloyl-[acp Pks13] + Very-long-chain alpha-carboxyacyl-CoA + alpha,alpha-Trehalose <=> Trehalose mycolic-beta-ketoester. Meromycoloyl-[acp] + Very-long-chain alpha-carboxyacyl-CoA + alpha,alpha-Trehalose <=> Trehalose mycolic-beta-ketoester + CoA + CO2 + Acyl-carrier protein (R13275). Catalysed by polyketide synthase 13: pks13 (BQ2027_MB3830C).
4. Trehalose mycolic-beta-ketoester <=> Trehalose monomycolate. Trehalose monomycolate + NADP+ <=> Trehalose mycolic-beta-ketoester + NADPH + H+ (R13276). Catalysed by mycolic acid reductase: BQ2027_MB2537.
5. Trehalose monomycolate <=> Trehalose dimycolate. 2 Trehalose monomycolate <=> alpha,alpha-Trehalose + Trehalose dimycolate (R13277, EC 2.3.1.122). Catalysed by diacylglycerol O-acyltransferase / trehalose O-mycolyltransferase / mycolyltransferase Ag85: fbpC (BQ2027_MB0134C), fbpB (BQ2027_MB1918C), fbpA (BQ2027_MB3834C).
6. From the product of step 4: Trehalose monomycolate <=> mAGP. Trehalose monomycolate + AGP <=> alpha,alpha-Trehalose + mAGP (R13278, EC 2.3.1.-). Catalysed by diacylglycerol O-acyltransferase / trehalose O-mycolyltransferase / mycolyltransferase Ag85: fbpC, fbpB, fbpA.
7. From the product of step 4: Trehalose monomycolate + D-Glucose <=> Glucose monomycolate. Trehalose monomycolate + D-Glucose <=> alpha,alpha-Trehalose + Glucose monomycolate (R13280, EC 2.3.1.-). Catalysed by diacylglycerol O-acyltransferase / trehalose O-mycolyltransferase / mycolyltransferase Ag85: fbpC, fbpB, fbpA.

## Ornithine biosynthesis, glutamate => ornithine (module M00028, complete in this genome)
1. L-Glutamate <=> N-Acetyl-L-glutamate. Acetyl-CoA + L-Glutamate <=> CoA + N-Acetyl-L-glutamate (R00259, EC 2.3.1.1). Catalysed by amino-acid N-acetyltransferase: arga (BQ2027_MB2768); glutamate N-acetyltransferase / amino-acid N-acetyltransferase: argJ (BQ2027_MB1681); N-acetylglutamate synthase: BQ2027_MB0436C.
2. N-Acetyl-L-glutamate <=> N-Acetyl-L-glutamate 5-phosphate. ATP + N-Acetyl-L-glutamate <=> ADP + N-Acetyl-L-glutamate 5-phosphate (R02649, EC 2.7.2.8). Catalysed by acetylglutamate kinase: argB (BQ2027_MB1682).
3. N-Acetyl-L-glutamate 5-phosphate <=> N-Acetyl-L-glutamate 5-semialdehyde. N-Acetyl-L-glutamate 5-semialdehyde + Orthophosphate + NADP+ <=> N-Acetyl-L-glutamate 5-phosphate + NADPH + H+ (R03443, EC 1.2.1.38). Catalysed by N-acetyl-gamma-glutamyl-phosphate reductase: argC (BQ2027_MB1680).
4. N-Acetyl-L-glutamate 5-semialdehyde <=> N-Acetylornithine. N-Acetylornithine + 2-Oxoglutarate <=> N-Acetyl-L-glutamate 5-semialdehyde + L-Glutamate (R02283, EC 2.6.1.11). Catalysed by acetylornithine/N-succinyldiaminopimelate aminotransferase: argD.
5. N-Acetylornithine <=> L-Ornithine. N-Acetylornithine + L-Glutamate <=> L-Ornithine + N-Acetyl-L-glutamate (R02282, EC 2.3.1.35). Catalysed by glutamate N-acetyltransferase / amino-acid N-acetyltransferase: argJ.

## Guanine ribonucleotide biosynthesis, IMP => GDP,GTP (module M00050, complete in this genome)
1. IMP <=> Xanthosine 5'-phosphate. IMP + NAD+ + H2O <=> Xanthosine 5'-phosphate + NADH + H+ (R01130, EC 1.1.1.205). Catalysed by IMP dehydrogenase: guaB3 (BQ2027_MB3444C), guaB2 (BQ2027_MB3445C).
2. Xanthosine 5'-phosphate <=> GMP. ATP + Xanthosine 5'-phosphate + Ammonia <=> AMP + Diphosphate + GMP (R01230, EC 6.3.5.2). Catalysed by GMP synthase (glutamine-hydrolysing): guaA (BQ2027_MB3429C). Alternatively: ATP + Xanthosine 5'-phosphate + L-Glutamine + H2O <=> AMP + Diphosphate + GMP + L-Glutamate (R01231, EC 6.3.5.2). Catalysed by GMP synthase (glutamine-hydrolysing): guaA.
3. GMP <=> GDP. ATP + GMP <=> ADP + GDP (R00332, EC 2.7.4.8). Catalysed by guanylate kinase: gmk (BQ2027_MB1424).
4. GDP <=> GTP. ATP + GDP <=> ADP + GTP (R00330, EC 2.7.4.6). Catalysed by nucleoside-diphosphate kinase: ndkA.

## Pyrimidine ribonucleotide biosynthesis, UMP => UDP/UTP,CDP/CTP (module M00052, complete in this genome)
1. UMP <=> UDP. ATP + UMP <=> ADP + UDP (R00158, EC 2.7.4.22). Catalysed by uridylate kinase: pyrH (BQ2027_MB2907C).
2. UDP <=> UTP. ATP + UDP <=> ADP + UTP (R00156, EC 2.7.4.6). Catalysed by nucleoside-diphosphate kinase: ndkA.
3. UTP <=> CTP. ATP + UTP + Ammonia <=> ADP + Orthophosphate + CTP (R00571, EC 6.3.4.2). Catalysed by CTP synthase: pyrG (BQ2027_MB1725). Alternatively: ATP + UTP + L-Glutamine + H2O <=> ADP + Orthophosphate + CTP + L-Glutamate (R00573, EC 6.3.4.2). Catalysed by CTP synthase: pyrG.
4. CTP <=> CDP. ATP + CDP <=> ADP + CTP (R00570, EC 2.7.4.6). Catalysed by nucleoside-diphosphate kinase: ndkA.

## NAD biosynthesis, aspartate => quinolinate => NAD (module M00115, complete in this genome)
1. L-Aspartate <=> Iminoaspartate. L-Aspartate + Oxygen <=> Iminoaspartate + Hydrogen peroxide (R00481, EC 1.4.3.16). Catalysed by L-aspartate oxidase: nadB (BQ2027_MB1621).
2. Iminoaspartate <=> Quinolinate. Quinolinate + 2 H2O + Orthophosphate <=> Iminoaspartate + Glycerone phosphate (R04292, EC 2.5.1.72). Catalysed by quinolinate synthase: nadA (BQ2027_MB1620).
3. Quinolinate <=> Nicotinate D-ribonucleotide. Nicotinate D-ribonucleotide + Diphosphate + CO2 <=> Quinolinate + 5-Phospho-alpha-D-ribose 1-diphosphate (R03348, EC 2.4.2.19). Catalysed by nicotinate-nucleotide pyrophosphorylase (carboxylating): nadC (BQ2027_MB1622).
4. Nicotinate D-ribonucleotide <=> Deamino-NAD+. ATP + Nicotinate D-ribonucleotide <=> Diphosphate + Deamino-NAD+ (R03005, EC 2.7.7.1, 2.7.7.18). Catalysed by nicotinate-nucleotide adenylyltransferase: nadD (BQ2027_MB2444C); HTH-type transcriptional regulator, transcriptional repressor of NAD biosynthesis genes: nadR (BQ2027_MB0218C).
5. Deamino-NAD+ <=> NAD+. ATP + Deamino-NAD+ + L-Glutamine + H2O <=> AMP + Diphosphate + NAD+ + L-Glutamate (R00257, EC 6.3.5.1). Catalysed by NAD+ synthase (glutamine-hydrolysing): nadE (BQ2027_MB2464C).

## Pantothenate biosynthesis, valine/L-aspartate => pantothenate (module M00119, complete in this genome)
1. L-Valine <=> 3-Methyl-2-oxobutanoic acid. Reaction R01214 (ilvE), as in step 5 of module M00019.
2. 3-Methyl-2-oxobutanoic acid <=> 2-Dehydropantoate. 5,10-Methylenetetrahydrofolate + 3-Methyl-2-oxobutanoic acid + H2O <=> Tetrahydrofolate + 2-Dehydropantoate (R01226, EC 2.1.2.11). Catalysed by 3-methyl-2-oxobutanoate hydroxymethyltransferase: panB (BQ2027_MB2249).
3. 2-Dehydropantoate <=> (R)-Pantoate. (R)-Pantoate + NADP+ <=> 2-Dehydropantoate + NADPH + H+ (R02472, EC 1.1.1.169). Catalysed by 2-dehydropantoate 2-reductase: BQ2027_MB2603.
4. New starting compound: L-Aspartate <=> beta-Alanine. L-Aspartate <=> beta-Alanine + CO2 (R00489, EC 4.1.1.11, 4.1.1.15). Catalysed by aspartate 1-decarboxylase: panD (BQ2027_MB3631C); glutamate decarboxylase: gadB (BQ2027_MB3462C).
5. (R)-Pantoate + beta-Alanine <=> Pantothenate. ATP + (R)-Pantoate + beta-Alanine <=> AMP + Diphosphate + Pantothenate (R02473, EC 6.3.2.1). Catalysed by pantoate--beta-alanine ligase: panC (BQ2027_MB3632C).

## Coenzyme A biosynthesis, pantothenate => CoA (module M00120, complete in this genome)
1. Pantothenate <=> D-4'-Phosphopantothenate. ATP + Pantothenate <=> ADP + D-4'-Phosphopantothenate (R03018, EC 2.7.1.33). Catalysed by type I pantothenate kinase: coaA (BQ2027_MB1122C); type III pantothenate kinase: coaX (BQ2027_MB3630C).
2. D-4'-Phosphopantothenate <=> (R)-4'-Phosphopantothenoyl-L-cysteine. CTP + D-4'-Phosphopantothenate + L-Cysteine <=> CMP + Diphosphate + (R)-4'-Phosphopantothenoyl-L-cysteine (R04231, EC 6.3.2.5). Catalysed by phosphopantothenoylcysteine decarboxylase / phosphopantothenate---cysteine ligase: dfp (BQ2027_MB1426).
3. (R)-4'-Phosphopantothenoyl-L-cysteine <=> Pantetheine 4'-phosphate. (R)-4'-Phosphopantothenoyl-L-cysteine <=> Pantetheine 4'-phosphate + CO2 (R03269, EC 4.1.1.36). Catalysed by phosphopantothenoylcysteine decarboxylase / phosphopantothenate---cysteine ligase: dfp.
4. Pantetheine 4'-phosphate <=> Dephospho-CoA. ATP + Pantetheine 4'-phosphate <=> Diphosphate + Dephospho-CoA (R03035, EC 2.7.7.3). Catalysed by pantetheine-phosphate adenylyltransferase: kdtB (BQ2027_MB2989C).
5. Dephospho-CoA <=> CoA. ATP + Dephospho-CoA <=> ADP + CoA (R00130, EC 2.7.1.24). Catalysed by dephospho-CoA kinase: coaE (BQ2027_MB1657).

## Biotin biosynthesis, pimeloyl-ACP/CoA => biotin (module M00123, complete in this genome)
1. Pimeloyl-[acyl-carrier protein] <=> 8-Amino-7-oxononanoate. Pimeloyl-[acyl-carrier protein] + L-Alanine <=> 8-Amino-7-oxononanoate + Acyl-carrier protein + CO2 (R10124, EC 2.3.1.47). Catalysed by 8-amino-7-oxononanoate synthase: bioF2 (BQ2027_MB0033), bioF1 (BQ2027_MB1596).
2. New starting compound: Pimeloyl-CoA <=> 8-Amino-7-oxononanoate. Pimeloyl-CoA + L-Alanine <=> 8-Amino-7-oxononanoate + CoA + CO2 (R03210, EC 2.3.1.47). Catalysed by 8-amino-7-oxononanoate synthase: bioF2, bioF1.
3. 8-Amino-7-oxononanoate <=> 7,8-Diaminononanoate. S-Adenosyl-L-methionine + 8-Amino-7-oxononanoate <=> S-Adenosyl-4-methylthio-2-oxobutanoate + 7,8-Diaminononanoate (R03231, EC 2.6.1.62). Catalysed by adenosylmethionine---8-amino-7-oxononanoate aminotransferase: bioA (BQ2027_MB1595).
4. 7,8-Diaminononanoate <=> Dethiobiotin. ATP + 7,8-Diaminononanoate + CO2 <=> ADP + Orthophosphate + Dethiobiotin (R03182, EC 6.3.3.3). Catalysed by dethiobiotin synthetase: bioD (BQ2027_MB1597).
5. Dethiobiotin <=> Biotin. Dethiobiotin + Sulfur donor + 2 S-Adenosyl-L-methionine + 2 e- + 2 H+ <=> Biotin + 2 L-Methionine + 2 5'-Deoxyadenosine (R01078, EC 2.8.1.6). Catalysed by biotin synthase: bioB (BQ2027_MB1615).

## Ergothioneine biosynthesis, bacteria, histidine => ergothioneine (module M01062, complete in this genome)
1. L-Glutamate + L-Cysteine <=> gamma-L-Glutamyl-L-cysteine. ATP + L-Glutamate + L-Cysteine <=> ADP + Orthophosphate + gamma-L-Glutamyl-L-cysteine (R00894, EC 6.3.2.2). Catalysed by glutamate---cysteine ligase: gshA (BQ2027_MB3730C); glutamate---cysteine ligase / carboxylate-amine ligase: BQ2027_MB0441.
2. New starting compound: L-Histidine <=> Hercynine. L-Histidine + 3 S-Adenosyl-L-methionine + H+ <=> Hercynine + 3 S-Adenosyl-L-homocysteine (R01169, EC 2.1.1.44). Catalysed by L-histidine Nalpha-methyltransferase: egtD (BQ2027_MB3727C).
3. gamma-L-Glutamyl-L-cysteine + Hercynine <=> gamma-L-Glutamyl-S-(hercyn-2-yl)-L-cysteine S-oxide. Hercynine + gamma-L-Glutamyl-L-cysteine + Oxygen <=> gamma-L-Glutamyl-S-(hercyn-2-yl)-L-cysteine S-oxide + H2O (R11013, EC 1.14.99.50). Catalysed by gamma-glutamyl hercynylcysteine S-oxide synthase: egtB (BQ2027_MB3729C).
4. gamma-L-Glutamyl-S-(hercyn-2-yl)-L-cysteine S-oxide <=> S-(Hercyn-2-yl)-L-cysteine S-oxide. gamma-L-Glutamyl-S-(hercyn-2-yl)-L-cysteine S-oxide + H2O <=> S-(Hercyn-2-yl)-L-cysteine S-oxide + L-Glutamate (R11021, EC 3.5.1.118). Catalysed by gamma-glutamyl hercynylcysteine S-oxide hydrolase: egtC (BQ2027_MB3728C).
5. S-(Hercyn-2-yl)-L-cysteine S-oxide <=> Ergothioneine. S-(Hercyn-2-yl)-L-cysteine S-oxide + Reduced acceptor <=> Ergothioneine + Pyruvate + Ammonia + Acceptor (R11023, EC 4.4.1.36). Catalysed by hercynylcysteine S-oxide lyase: egtE (BQ2027_MB3726C).

## Galactofuranan biosynthesis, decaprenyl phosphate + UDP-GlcNAc (+ dTDP-Rha/UDP-Galf) => GL-5 (module M00888, complete in this genome)
1. Decaprenol phosphate + UDP-N-acetyl-D-glucosamine <=> GlcNAc-pyrophosphoryldecaprenol. UDP-N-acetyl-D-glucosamine + Decaprenol phosphate <=> UMP + GlcNAc-pyrophosphoryldecaprenol (R12075, EC 2.7.8.35). Catalysed by UDP-GlcNAc:undecaprenyl-phosphate/decaprenyl-phosphate GlcNAc-1-phosphate transferase: rfe (BQ2027_MB1334).
2. GlcNAc-pyrophosphoryldecaprenol + dTDP-L-rhamnose <=> Rhamnosyl-N-acetyl-glucosaminyl-decaprenyl diphosphate. dTDP-L-rhamnose + GlcNAc-pyrophosphoryldecaprenol <=> dTDP + Rhamnosyl-N-acetyl-glucosaminyl-decaprenyl diphosphate (R12077, EC 2.4.1.289). Catalysed by N-acetylglucosaminyl-diphospho-decaprenol L-rhamnosyltransferase: wbbL1 (BQ2027_MB3293C).
3. Rhamnosyl-N-acetyl-glucosaminyl-decaprenyl diphosphate + UDP-alpha-D-galactofuranose <=> Glycolipid 3. UDP-alpha-D-galactofuranose + Rhamnosyl-N-acetyl-glucosaminyl-decaprenyl diphosphate <=> UDP + Glycolipid 3 (R12078, EC 2.4.1.287). Catalysed by rhamnopyranosyl-N-acetylglucosaminyl-diphospho-decaprenol beta-1,3/1,4-galactofuranosyltransferase: glft1 (BQ2027_MB3811).
4. Glycolipid 3 <=> Glycolipid 4. UDP-alpha-D-galactofuranose + Glycolipid 3 <=> UDP + Glycolipid 4 (R12079, EC 2.4.1.287). Catalysed by rhamnopyranosyl-N-acetylglucosaminyl-diphospho-decaprenol beta-1,3/1,4-galactofuranosyltransferase: glft1.
5. Glycolipid 4 <=> Glycolipid 5. UDP-alpha-D-galactofuranose + Glycolipid 4 <=> UDP + Glycolipid 5 (R12080, EC 2.4.1.288). Catalysed by galactofuranosylgalactofuranosylrhamnosyl-N-acetylglucosaminyl-diphospho-decaprenol beta-1,5/1,6-galactofuranosyltransferase: glft2 (BQ2027_MB3838C).

## GABA (gamma-Aminobutyrate) shunt (module M00027, complete in this genome)
1. L-Glutamate <=> 4-Aminobutanoate. L-Glutamate <=> 4-Aminobutanoate + CO2 (R00261, EC 4.1.1.15). Catalysed by glutamate decarboxylase: gadB.
2. 4-Aminobutanoate <=> Succinate semialdehyde. 4-Aminobutanoate + 2-Oxoglutarate <=> Succinate semialdehyde + L-Glutamate (R01648, EC 2.6.1.19). Catalysed by 4-aminobutyrate aminotransferase / (S)-3-amino-2-methylpropionate transaminase / 5-aminovalerate transaminase: gabT (BQ2027_MB2620).
3. Succinate semialdehyde <=> Succinate. Succinate semialdehyde + NAD+ + H2O <=> Succinate + NADH + H+ (R00713, EC 1.2.1.16). Catalysed by succinate-semialdehyde dehydrogenase / glutarate-semialdehyde dehydrogenase: gabD1 (BQ2027_MB0239C), gabD2 (BQ2027_MB1760). Alternatively: Succinate semialdehyde + NADP+ + H2O <=> Succinate + NADPH + H+ (R00714, EC 1.2.1.16, 1.2.1.79). Catalysed by succinate-semialdehyde dehydrogenase / glutarate-semialdehyde dehydrogenase: gabD1, gabD2.

## Adenine ribonucleotide biosynthesis, IMP => ADP,ATP (module M00049, complete in this genome)
1. IMP <=> N6-(1,2-Dicarboxyethyl)-AMP. GTP + IMP + L-Aspartate <=> GDP + Orthophosphate + N6-(1,2-Dicarboxyethyl)-AMP (R01135, EC 6.3.4.4). Catalysed by adenylosuccinate synthase: purA (BQ2027_MB0364C).
2. N6-(1,2-Dicarboxyethyl)-AMP <=> AMP. N6-(1,2-Dicarboxyethyl)-AMP <=> Fumarate + AMP (R01083, EC 4.3.2.2). Catalysed by adenylosuccinate lyase: purB.
3. AMP <=> ADP. ATP + AMP <=> 2 ADP (R00127, EC 2.7.4.3). Catalysed by adenylate kinase: adk (BQ2027_MB0754).
4. ADP <=> ATP. ATP + NDP <=> ADP + Nucleoside triphosphate (R00331, EC 2.7.4.6). Catalysed by nucleoside-diphosphate kinase: ndkA.

## Assimilatory sulfate reduction, sulfate => H2S (module M00176, complete in this genome)
1. Sulfate <=> Adenylyl sulfate. ATP + Sulfate <=> Diphosphate + Adenylyl sulfate (R00529, EC 2.7.7.4). Catalysed by bifunctional enzyme CysN/CysC: cysN (BQ2027_MB1317); sulfate adenylyltransferase subunit 2: cysD (BQ2027_MB1316).
2. Adenylyl sulfate <=> 3'-Phosphoadenylyl sulfate. ATP + Adenylyl sulfate <=> ADP + 3'-Phosphoadenylyl sulfate (R00509, EC 2.7.1.25). Catalysed by bifunctional enzyme CysN/CysC: cysN.
3. 3'-Phosphoadenylyl sulfate <=> Sulfite. Thioredoxin + 3'-Phosphoadenylyl sulfate <=> Thioredoxin disulfide + Sulfite + Adenosine 3',5'-bisphosphate (R02021, EC 1.8.4.8). Catalysed by phosphoadenosine phosphosulfate reductase: cysH (BQ2027_MB2413).
4. Sulfite <=> Hydrogen sulfide. Hydrogen sulfide + 6 Oxidized ferredoxin + 3 H2O <=> Sulfite + 6 Reduced ferredoxin + 6 H+ (R00859, EC 1.8.7.1). Catalysed by sulfite reductase (ferredoxin): sira (BQ2027_MB2412).

## UDP-Glc biosynthesis, Glc => UDP-Glc (module M00549, complete in this genome)
1. alpha-D-Glucose <=> alpha-D-Glucose 6-phosphate. Reaction R01786 (BQ2027_MB0669), as in step 1 of module M00001. Alternatively: Reaction R02189 (ppgK), as in step 1 of module M00001.
2. alpha-D-Glucose 6-phosphate <=> D-Glucose 1-phosphate. D-Glucose 1-phosphate <=> alpha-D-Glucose 6-phosphate (R00959, EC 5.4.2.2). Catalysed by phosphoglucomutase: pgmA (BQ2027_MB3095C).
3. D-Glucose 1-phosphate <=> UDP-glucose. UTP + D-Glucose 1-phosphate <=> Diphosphate + UDP-glucose (R00289, EC 2.7.7.9). Catalysed by UTP--glucose-1-phosphate uridylyltransferase: galU (BQ2027_MB1020).

## Glycine cleavage system (module M00621, complete in this genome)
1. Glycine + Lipoylprotein <=> [Protein]-S8-aminomethyldihydrolipoyllysine + CO2 (R03425, EC 1.4.4.2). Catalysed by glycine cleavage system P protein (glycine dehydrogenase): gcvB (BQ2027_MB1863).
2. [Protein]-S8-aminomethyldihydrolipoyllysine + Tetrahydrofolate <=> Dihydrolipoylprotein + 5,10-Methylenetetrahydrofolate + Ammonia (R04125, EC 2.1.2.10). Catalysed by glycine cleavage system T protein (aminomethyltransferase): gcvT (BQ2027_MB2234C).
3. Dihydrolipoylprotein <=> Lipoylprotein. Dihydrolipoylprotein + NAD+ <=> Lipoylprotein + NADH + H+ (R03815, EC 1.8.1.4). Catalysed by dihydrolipoyl dehydrogenase: lpd.
4. From the substrate of step 2: Glycine + Tetrahydrofolate <=> Ammonia + 5,10-Methylenetetrahydrofolate. Glycine + Tetrahydrofolate + NAD+ <=> 5,10-Methylenetetrahydrofolate + Ammonia + CO2 + NADH + H+ (R01221, EC 1.4.1.27). Catalysed by glycine cleavage system P protein (glycine dehydrogenase): gcvB; dihydrolipoyl dehydrogenase: lpd; glycine cleavage system T protein (aminomethyltransferase): gcvT; glycine cleavage system H protein: gcvH (BQ2027_MB1857).

## Leucine biosynthesis, 2-oxoisovalerate => 2-oxoisocaproate (module M00432, complete in this genome)
1. 3-Methyl-2-oxobutanoic acid + Acetyl-CoA <=> alpha-Isopropylmalate. alpha-Isopropylmalate + CoA <=> Acetyl-CoA + 3-Methyl-2-oxobutanoic acid + H2O (R01213, EC 2.3.3.13). Catalysed by 2-isopropylmalate synthase: leuA (BQ2027_MB3737).
2. alpha-Isopropylmalate => (2R,3S)-3-Isopropylmalate. alpha-Isopropylmalate <=> 2-Isopropylmaleate + H2O (R03968, EC 4.2.1.33). Catalysed by 3-isopropylmalate/(R)-2-methylmalate dehydratase large subunit: leuC (BQ2027_MB3012C); 3-isopropylmalate/(R)-2-methylmalate dehydratase small subunit: leuD (BQ2027_MB3011C). Then: (2R,3S)-3-Isopropylmalate <=> 2-Isopropylmaleate + H2O (R04001, EC 4.2.1.33). Catalysed by 3-isopropylmalate/(R)-2-methylmalate dehydratase large subunit: leuC; 3-isopropylmalate/(R)-2-methylmalate dehydratase small subunit: leuD.
3. (2R,3S)-3-Isopropylmalate <=> 4-Methyl-2-oxopentanoate. (2R,3S)-3-Isopropylmalate + NAD+ <=> (2S)-2-Isopropyl-3-oxosuccinate + NADH + H+ (R04426, EC 1.1.1.85). Catalysed by 3-isopropylmalate dehydrogenase: leuB (BQ2027_MB3019C). Then: 4-Methyl-2-oxopentanoate + CO2 <=> (2S)-2-Isopropyl-3-oxosuccinate (R01652). Non-enzymatic.

## dTDP-L-Rha biosynthesis, Glc-1P => dTDP-L-Rha (module M00793, complete in this genome)
1. D-Glucose 1-phosphate <=> dTDP-glucose. dTTP + D-Glucose 1-phosphate <=> Diphosphate + dTDP-glucose (R02328, EC 2.7.7.24). Catalysed by glucose-1-phosphate thymidylyltransferase: rmlA (BQ2027_MB0341).
2. dTDP-glucose <=> dTDP-4-oxo-6-deoxy-D-glucose. dTDP-glucose <=> dTDP-4-oxo-6-deoxy-D-glucose + H2O (R06513, EC 4.2.1.46). Catalysed by dTDP-glucose 4,6-dehydratase: rmlB1 (BQ2027_MB3493), rfbB (BQ2027_MB3813).
3. dTDP-4-oxo-6-deoxy-D-glucose <=> dTDP-4-dehydro-beta-L-rhamnose (R06514, EC 5.1.3.13). Catalysed by dTDP-4-dehydrorhamnose 3,5-epimerase: rmlC (BQ2027_MB3494).
4. dTDP-4-dehydro-beta-L-rhamnose <=> dTDP-L-rhamnose. dTDP-L-rhamnose + NADP+ <=> dTDP-4-dehydro-beta-L-rhamnose + NADPH + H+ (R02777, EC 1.1.1.133). Catalysed by dTDP-4-dehydrorhamnose reductase: rmlD (BQ2027_MB3294C).

## Glycogen biosynthesis, glucose-1P => glycogen/starch (module M00854, complete in this genome)
1. D-Glucose 1-phosphate <=> UDP-glucose. Reaction R00289 (galU), as in step 3 of module M00549.
2. UDP-glucose <=> Amylose. UDP-glucose + Amylose <=> UDP + Amylose (R00292, EC 2.4.1.11). Catalysed by glycogen synthase: BQ2027_MB3058.
3. From the substrate of step 1: D-Glucose 1-phosphate <=> ADP-glucose. ATP + D-Glucose 1-phosphate <=> Diphosphate + ADP-glucose (R00948, EC 2.7.7.27). Catalysed by glucose-1-phosphate adenylyltransferase: glgC (BQ2027_MB1245).
4. ADP-glucose <=> Amylose. Reaction R02421. No gene is listed for this step.
5. Amylose <=> Starch (R02110, EC 2.4.1.18). Catalysed by 1,4-alpha-glucan branching enzyme: glgB (BQ2027_MB1361C); 1,4-alpha-glucan branching enzyme: BQ2027_MB3057.

## Lipoic acid biosynthesis, plants and bacteria, octanoyl-ACP => dihydrolipoyl-E2/H (module M00881, complete in this genome)
1. Octanoyl-[acp] <=> [Lipoyl-carrier protein E2]-N6-octanoyl-L-lysine. Octanoyl-[acp] + Lipoyl-carrier protein E2 <=> [Lipoyl-carrier protein E2]-N6-octanoyl-L-lysine + Acyl-carrier protein (R12427, EC 2.3.1.181). Catalysed by lipoyl(octanoyl) transferase: lipB (BQ2027_MB2240).
2. [Lipoyl-carrier protein E2]-N6-octanoyl-L-lysine <=> Enzyme N6-(dihydrolipoyl)lysine. [Lipoyl-carrier protein E2]-N6-octanoyl-L-lysine + [Fe-S] cluster scaffold protein carrying a [4Fe-4S]2+ cluster + 2 S-Adenosyl-L-methionine + 2 Reduced [2Fe-2S] ferredoxin + 8 H+ <=> Enzyme N6-(dihydrolipoyl)lysine + [Fe-S] cluster scaffold protein + 2 Hydrogen sulfide + 4 Fe2+ + 2 L-Methionine + 2 5'-Deoxyadenosine + 2 Oxidized [2Fe-2S] ferredoxin (R12423, EC 2.8.1.8). Catalysed by lipoyl synthase: lipA (BQ2027_MB2241).
3. From the substrate of step 1: Octanoyl-[acp] <=> [Glycine cleavage system H]-N6-octanoyl-L-lysine. Octanoyl-[acp] + Glycine cleavage system H <=> [Glycine cleavage system H]-N6-octanoyl-L-lysine + Acyl-carrier protein (R12428, EC 2.3.1.181). Catalysed by lipoyl(octanoyl) transferase: lipB.
4. [Glycine cleavage system H]-N6-octanoyl-L-lysine <=> Dihydrolipoylprotein. [Glycine cleavage system H]-N6-octanoyl-L-lysine + [Fe-S] cluster scaffold protein carrying a [4Fe-4S]2+ cluster + 2 S-Adenosyl-L-methionine + 2 Reduced [2Fe-2S] ferredoxin + 8 H+ <=> Dihydrolipoylprotein + [Fe-S] cluster scaffold protein + 2 Hydrogen sulfide + 4 Fe2+ + 2 L-Methionine + 2 5'-Deoxyadenosine + 2 Oxidized [2Fe-2S] ferredoxin (R12424, EC 2.8.1.8). Catalysed by lipoyl synthase: lipA.

## Proline metabolism (module M00972, complete in this genome)
1. L-Ornithine <=> L-Glutamate 5-semialdehyde. L-Ornithine + 2-Oxoglutarate <=> L-Glutamate 5-semialdehyde + L-Glutamate (R00667, EC 2.6.1.13). Catalysed by ornithine--oxo-acid transaminase: rocD1 (BQ2027_MB2349C).
2. L-Glutamate 5-semialdehyde <=> (S)-1-Pyrroline-5-carboxylate. L-Glutamate 5-semialdehyde <=> (S)-1-Pyrroline-5-carboxylate + H2O (R03314). Non-enzymatic.
3. (S)-1-Pyrroline-5-carboxylate <=> L-Proline. L-Proline + NAD+ <=> (S)-1-Pyrroline-5-carboxylate + NADH + H+ (R01248, EC 1.5.1.2). Catalysed by pyrroline-5-carboxylate reductase: proC (BQ2027_MB0511). Alternatively: L-Proline + NADP+ <=> (S)-1-Pyrroline-5-carboxylate + NADPH + H+ (R01251, EC 1.5.1.2). Catalysed by pyrroline-5-carboxylate reductase: proC.
4. L-Proline <=> (S)-1-Pyrroline-5-carboxylate. L-Proline + Quinone <=> (S)-1-Pyrroline-5-carboxylate + Hydroquinone (R01253, EC 1.5.5.2). Catalysed by proline dehydrogenase: BQ2027_MB1220.

## Serine biosynthesis, glycerate-3P => serine (module M00020, complete in this genome)
1. 3-Phospho-D-glycerate <=> 3-Phosphonooxypyruvate. 3-Phospho-D-glycerate + NAD+ <=> 3-Phosphonooxypyruvate + NADH + H+ (R01513, EC 1.1.1.95). Catalysed by D-3-phosphoglycerate dehydrogenase / 2-oxoglutarate reductase: serA2 (BQ2027_MB0749C), serA1 (BQ2027_MB3020C).
2. 3-Phosphonooxypyruvate <=> O-Phospho-L-serine. O-Phospho-L-serine + 2-Oxoglutarate <=> 3-Phosphonooxypyruvate + L-Glutamate (R04173, EC 2.6.1.52). Catalysed by phosphoserine aminotransferase: serC (BQ2027_MB0908C).
3. O-Phospho-L-serine <=> L-Serine. O-Phospho-L-serine + H2O <=> L-Serine + Orthophosphate (R00582, EC 3.1.3.3). Catalysed by phosphoserine phosphatase: serB2 (BQ2027_MB3068C).

## C10-C20 isoprenoid biosynthesis, bacteria (module M00364, complete in this genome)
1. Dimethylallyl diphosphate + Isopentenyl diphosphate <=> Geranyl diphosphate. Dimethylallyl diphosphate + Isopentenyl diphosphate <=> Diphosphate + Geranyl diphosphate (R01658, EC 2.5.1.1). Catalysed by geranylgeranyl diphosphate synthase, type I: idsA2 (BQ2027_MB2195), idsB (BQ2027_MB3415C), idsA1 (BQ2027_MB3431C).
2. Geranyl diphosphate + Isopentenyl diphosphate <=> trans,trans-Farnesyl diphosphate. Geranyl diphosphate + Isopentenyl diphosphate <=> Diphosphate + trans,trans-Farnesyl diphosphate (R02003, EC 2.5.1.10). Catalysed by geranylgeranyl diphosphate synthase, type I: idsA2, idsB, idsA1.
3. trans,trans-Farnesyl diphosphate + Isopentenyl diphosphate <=> Geranylgeranyl diphosphate. trans,trans-Farnesyl diphosphate + Isopentenyl diphosphate <=> Diphosphate + Geranylgeranyl diphosphate (R02061, EC 2.5.1.29). Catalysed by geranylgeranyl diphosphate synthase, type I: idsA2, idsB, idsA1.

## Proline biosynthesis, glutamate => proline (module M00015, complete in this genome)
1. L-Glutamate <=> L-Glutamyl 5-phosphate. ATP + L-Glutamate <=> ADP + L-Glutamyl 5-phosphate (R00239, EC 2.7.2.11). Catalysed by glutamate 5-kinase: proB (BQ2027_MB2466C).
